EMBL GEMs Staphylococcus pseudintermedius HKU10 03: Glycine and Serine Metabolism
Organism: Staphylococcus pseudintermedius HKU10 03
6 reactions and 7 genes.
The model file names no subsystems; reactions are grouped by the subsystem or pathway that their identifiers have in BiGG, VMH, KEGG or MetaCyc, so a group may be only a fragment of its pathway.

1. Glycine hydroxymethyltransferase, reversible (GHMT2r), EC 2.1.2.1
   L-Serine + 5,6,7,8-Tetrahydrofolate <=> Glycine + H2O + 5,10-Methylenetetrahydrofolate  (cytosol)
   Genes: WP_015729442.1

2. Glycine C-acetyltransferase (GLYAT), EC 2.3.1.37
   Acetyl-CoA + Glycine <=> L-2-Amino-3-oxobutanoate + CoA  (cytosol)
   Genes: P3U61_RS10760 [WP_031253851_1]

3. Glycerate kinase (GLYCK2), EC 2.7.1.31
   ATP + (R)-Glycerate => D-Glycerate 2-phosphate + ADP + H+  (cytosol)
   Genes: WP_014613006.1

4. Phosphoglycerate dehydrogenase (PGCD), EC 1.1.1.95
   3-Phospho-D-glycerate + NAD+ => 3-Phosphohydroxypyruvate + H+ + NADH  (cytosol)
   Genes: serA [WP_014613642_1]

5. Phosphoserine transaminase (PSERT), EC 2.6.1.52
   3-Phosphohydroxypyruvate + L-Glutamate => 2-Oxoglutarate + O-Phospho-L-serine  (cytosol)

6. L-serine deaminase (SERD_L), EC 4.3.1.19
   L-Serine => Ammonium + Pyruvate  (cytosol)
   Genes: (sdaAB [WP_014614130_1] and sdaAA [WP_031254141_1]) or (WP_015729612.1 and sdaAA [WP_015729613_1])